Generated from BioCyc Pathway/Genome Database (SystemsBioinformatics/pub-data): genome-scale metabolic model of an organism or community that the file does not name
File PT2.mat in the GitHub repository SystemsBioinformatics/pub-data.

The model has 1922 reactions, 1973 metabolites and 681 genes. Metabolites by compartment: CCO-CYTOSOL 1786, CCO-IN 95, CCO-OUT 92.

Subsystems (reactions, genes):
- Reactions with no subsystem: 906, 354
- fatty acid beta-oxidation I: 35, 33
- tRNA charging: 20, 20
- bile acid 7alpha-dehydroxylation: 19, 1
- fatty acid elongation -- saturated: 15, 15
- aromatic biogenic amine degradation (bacteria): 14, 2
- androstenedione degradation: 14, 1
- nicotinate degradation I: 14, 0
- PWY-7199, PWY-7200: 12, 0
- aerobic respiration I (cytochrome c): 12, 1
- L-histidine biosynthesis: 11, 11
- peptidoglycan maturation (meso-diaminopimelate containing): 11, 3
- 4-oxopentanoate degradation: 10, 5
- 3-hydroxyquinaldate biosynthesis: 10, 1
- guadinomine B biosynthesis: 10, 0
- crotonate fermentation (to acetate and cyclohexane carboxylate): 10, 0
- palmitoleate biosynthesis I (from (5Z)-dodec-5-enoate): 9, 13
- flavin biosynthesis I (bacteria and plants): 9, 6
- petrobactin biosynthesis: 9, 0
- L-valine degradation I: 9, 15
- PWY-5137, FAO-PWY: 9, 8
- 2,2'-dihydroxybiphenyl degradation: 8, 0
- GLYCOLYSIS, GLUCONEO-PWY: 8, 7
- ubiquinol-8 biosynthesis (prokaryotic): 8, 4
- L-lysine biosynthesis I: 8, 11
- PWY-6387, PEPTIDOGLYCANSYN-PWY: 8, 7
- L-leucine degradation I: 7, 5
- phenylacetate degradation I (aerobic): 7, 16
- L-isoleucine degradation I: 7, 16
- molybdopterin biosynthesis: 7, 1
- UTP and CTP dephosphorylation I: 7, 2
- chitin degradation II (Vibrio): 7, 1
- enterobactin biosynthesis: 7, 1
- tRNA-uridine 2-thiolation and selenation (bacteria): 7, 1
- 3,4,6-trichlorocatechol degradation: 7, 1
- 3,5-dichlorocatechol degradation: 7, 1
- UDPNAGSYN-PWY, OANTIGEN-PWY: 6, 3
- stearate biosynthesis II (bacteria and plants): 6, 15
- lipid IVA biosynthesis: 6, 6
- 5-oxo-L-proline metabolism: 6, 1
- PWY-6163, ARO-PWY: 6, 5
- TRPSYN-PWY, COMPLETE-ARO-PWY: 6, 7
- bile acids epimerization: 6, 0
- L-arginine degradation II (AST pathway): 5, 1
- PYRIDOXSYN-PWY, PWY0-845: 5, 3
- ppGpp biosynthesis: 5, 2
- 5-aminoimidazole ribonucleotide biosynthesis II: 5, 5
- PWY-5188, PWY-5918: 5, 5
- ketogluconate metabolism: 5, 1
- IDNCAT-PWY, KETOGLUCONMET-PWY: 5, 1
- ADP-L-glycero-beta-D-manno-heptose biosynthesis: 5, 3
- selenate reduction: 5, 1
- phenylethanol biosynthesis: 5, 1
- pentose phosphate pathway (non-oxidative branch): 5, 4
- PWY-6892, THISYN-PWY: 5, 2
- biotin biosynthesis from 8-amino-7-oxononanoate I: 5, 2
- LEUSYN-PWY, BRANCHED-CHAIN-AA-SYN-PWY: 5, 5
- nicotine degradation III (VPP pathway): 5, 0
- nicotine degradation II (pyrrolidine pathway): 5, 0
- pyruvate decarboxylation to acetyl CoA: 5, 7
- L-leucine degradation IV (Stickland reaction): 4, 0
- PANTO-PWY, PANTOSYN-PWY: 4, 4
- siroheme biosynthesis: 4, 1
- queuosine biosynthesis: 4, 3
- L-tyrosine degradation I: 4, 2
- PWY-5667, PWY4FS-8: 4, 1
- mixed acid fermentation: 4, 1
- gondoate biosynthesis (anaerobic): 4, 10
- beta-alanine biosynthesis II: 4, 0
- PWY-5913, FERMENTATION-PWY: 4, 1
- phenylacetate degradation II (anaerobic): 4, 0
- phospholipases: 4, 0
- 2-methylcitrate cycle I: 4, 3
- GLUTORN-PWY, ARGSYN-PWY, ARGSYNBSUB-PWY: 4, 6
- D-arginine degradation: 4, 2
- heme a biosynthesis: 4, 1
- muropeptide degradation: 4, 2
- PWY-6147, PWY-6612: 4, 2
- UDP-alpha-D-glucose biosynthesis I: 4, 3
- DTDPRHAMSYN-PWY, OANTIGEN-PWY: 4, 3
- PWY-722, PWY-6993, PWY-7128: 4, 2
- PWY-5177, PWY-7401: 4, 16
- COA-PWY, PANTOSYN-PWY: 4, 3
- glycolysis I (from glucose 6-phosphate): 4, 0
- 4,5-dichlorocatechol degradation: 4, 1
- PWY-6124, PWY-6123: 4, 3
- acyl-CoA hydrolysis: 4, 2
- (aminomethyl)phosphonate degradation: 4, 0
- NADH repair: 4, 1
- purine deoxyribonucleosides salvage: 4, 0
- PLPSAL-PWY, PWY0-845: 4, 2
- GDP-mannose biosynthesis: 4, 2
- PWY-5123, POLYISOPRENSYN-PWY: 3, 1
- TCA cycle II (plants and fungi): 3, 7
- protocatechuate degradation III (para-cleavage pathway): 3, 0
- orthanilate degradation: 3, 0
- ILEUSYN-PWY, PWY-3001, BRANCHED-CHAIN-AA-SYN-PWY: 3, 12
- VALSYN-PWY, BRANCHED-CHAIN-AA-SYN-PWY: 3, 12
- L-cysteine biosynthesis VII (from S-sulfo-L-cysteine): 3, 1
- D-glucosaminate degradation: 3, 0
- PWY-7219, PWY-7229: 3, 3
- PWY-4984, ARGSYN-PWY, ARGSYNBSUB-PWY: 3, 4
- NAD de novo biosynthesis I (from aspartate): 3, 1
- PWY-7221, PWY-7228: 3, 3
- PWY-5651, NADSYN-PWY: 3, 1
- PWY-7805, PWY-7807: 3, 1
- preQ0 biosynthesis: 3, 3
- biotin-carboxyl carrier protein assembly: 3, 4
- PWY-5690, GLYOXYLATE-BYPASS, PWY-5913, FERMENTATION-PWY: 3, 4
- methylglyoxal degradation I: 3, 2
- sulfolactate degradation III: 3, 0
- PWY-7197, PWY-7200, PWY-7184: 3, 2
- pyrimidine deoxyribonucleotides de novo biosynthesis I: 3, 3
- guanosine nucleotides degradation III: 3, 2
- NAD salvage pathway I (PNC VI cycle): 3, 1
- PROTOCATECHUATE-ORTHO-CLEAVAGE-PWY, PWY-5431: 3, 2
- CATECHOL-ORTHO-CLEAVAGE-PWY, PWY-5431, PWY-5417: 3, 1
- GLYCLEAV-PWY, PWY-2201, 1CMET2-PWY: 3, 6
- SERSYN-PWY, SULFATE-CYS-PWY, SER-GLYSYN-PWY: 3, 3
- PWY-5901, ENTBACSYN-PWY: 3, 2
- PWY-6093, PWY-6084, PWY-6094: 3, 0
- allantoin degradation to ureidoglycolate II (ammonia producing): 3, 1
- PWY-5084, PWY-5690: 3, 6
- folate transformations I: 3, 0
- PWY-2201, 1CMET2-PWY: 3, 1
- oleate beta-oxidation: 3, 16
- arsenic detoxification (yeast): 3, 1
- glyphosate degradation III: 3, 0
- lipoate salvage II: 3, 1
- PWY-7693, PWY-4984, ARGSYN-PWY, ARGSYNBSUB-PWY: 3, 2
- PWY-5437, ILEUSYN-PWY, PWY-3001, BRANCHED-CHAIN-AA-SYN-PWY: 3, 4
- L-phenylalanine degradation I (aerobic): 3, 1
- L-threonine degradation I: 3, 0
- ethylene biosynthesis II (microbes): 3, 0
- MANNCAT-PWY, PWY-5659: 3, 1
- S-adenosyl-L-methionine salvage I: 2, 0
- 2ASDEG-PWY, PWY-6336, PWY-7009: 2, 1
- L-alanine biosynthesis I: 2, 2
- phosphatidylethanolamine biosynthesis I: 2, 2
- L-isoleucine biosynthesis V: 2, 5
- ARGININE-SYN4-PWY, CITRULBIO-PWY, PROSYN-PWY, PWY-3341: 2, 2
- pyrimidine deoxyribonucleotides dephosphorylation: 2, 0
- HOMOSERSYN-PWY, PWY-3001, THRESYN-PWY, PWY-5345: 2, 1
- PWY0-1319, PWY4FS-7: 2, 1
- HOMOSER-THRESYN-PWY, THRESYN-PWY, PWY-3001: 2, 2
- DETOX1-PWY, DETOX1-PWY-1: 2, 4
- PWY-5344, HSERMETANA-PWY, PWY-5345: 2, 1
- glutathione biosynthesis: 2, 2
- NADPHOS-DEPHOS-PWY-1, NADPHOS-DEPHOS-PWY: 2, 1
- sulfate activation for sulfonation: 2, 1
- HEME-BIOSYNTHESIS-II, PWY-5918, HEMESYN2-PWY, PWY0-1415: 2, 2
- thioredoxin pathway: 2, 1
- glutaminyl-tRNAgln biosynthesis via transamidation: 2, 3
- lipoprotein posttranslational modification: 2, 1
- PWY0-1319, PWY4FS-7, PWY-5667, PWY4FS-8: 2, 2
- (Kdo)2-lipid A biosynthesis I: 2, 1
- choline biosynthesis III: 2, 0
- PWY-7185, PWY-7176, PWY-7208: 2, 1
- lipoate biosynthesis and incorporation III (Bacillus): 2, 1
- PYRIDNUCSYN-PWY, PWY-5653, NADSYN-PWY, PYRIDNUCSAL-PWY, PWY-7761: 2, 2
- HEME-BIOSYNTHESIS-II, PWY-5918, PWY0-1415: 2, 1
- thiamine salvage II: 2, 1
- PWY-6543, PWY-6612: 2, 1
- CMP phosphorylation: 2, 2
- inosine 5'-phosphate degradation: 2, 2
- PWY-7176, PWY-7208: 2, 3
- L-phenylalanine degradation II (anaerobic): 2, 2
- glutathione-peroxide redox reactions: 2, 1
- glyoxylate cycle: 2, 2
- acyl carrier protein activation: 2, 1
- acrylonitrile degradation I: 2, 10
- myo-inositol biosynthesis: 2, 3
- HOMOSERSYN-PWY, PWY-3001, THRESYN-PWY, PWY-5345, DAPLYSINESYN-PWY: 2, 2
- PWY-5785, POLYISOPRENSYN-PWY: 2, 2
- citrate degradation: 2, 2
- (R)-cysteate degradation: 2, 0
- pseudouridine degradation: 2, 3
- PWY-6093, PWY-6094: 2, 0
- heme b biosynthesis II (oxygen-independent): 2, 0
- PWY-6164, ARO-PWY: 2, 2
- gluconeogenesis I: 2, 2
- fatty acid biosynthesis initiation I: 2, 4
- ARG-PRO-PWY, PROSYN-PWY, PWY-3341: 2, 1
- SERDEG-PWY, PWY-6638: 2, 0
- bis(guanylyl molybdenum cofactor) biosynthesis: 2, 1
- 8-amino-7-oxononanoate biosynthesis III: 2, 2
- fatty acid biosynthesis initiation II: 2, 4
- PWY-6614, PWY-6612: 2, 2
- PWY0-1312, ACETATEUTIL-PWY, PWY-5485, FERMENTATION-PWY: 2, 2
- GLUT-REDOX-PWY, PWY-7870: 2, 0
- inosine-5'-phosphate biosynthesis I: 2, 2
- peptidoglycan biosynthesis I (meso-diaminopimelate containing): 2, 2
- TRPCAT-PWY, PWY-5651, NADSYN-PWY: 2, 2
- PWY-5886, TYRFUMCAT-PWY, TYRSYN, COMPLETE-ARO-PWY: 1, 2
- ANAPHENOXI-PWY, PHESYN, COMPLETE-ARO-PWY: 1, 2
- polyhydroxybutanoate biosynthesis: 1, 2
- PWY-6892, THISYN-PWY, PYRIDOXSYN-PWY, PWY0-845: 1, 1
- indole-3-acetate biosynthesis IV (bacteria): 1, 0
- PHESYN, COMPLETE-ARO-PWY: 1, 1
- PWY-5690, GLYOXYLATE-BYPASS, PWY-5913, FERMENTATION-PWY, GLUCONEO-PWY: 1, 2
- PROUT-PWY, CITRULBIO-PWY: 1, 1
- PWY-5783, POLYISOPRENSYN-PWY: 1, 1
- proline to cytochrome bo oxidase electron transfer: 1, 1
- PWY-5695, PWY-7221, PWY-7228: 1, 1
- PWY-7206, PWY-7184: 1, 1
- L-tryptophan degradation I (via anthranilate): 1, 1
- L-lysine degradation I: 1, 1
- beta-alanine degradation II: 1, 0
- PWY-5690, PWY-5913: 1, 2
- PWY-5535, PWY-7401: 1, 1
- PWY-1722, PWY-7909, PWY-2201, 1CMET2-PWY: 1, 2
- ARGININE-SYN4-PWY, ARGASEDEG-PWY, CITRULBIO-PWY, ARG-PRO-PWY, PWY-3341: 1, 1
- ARG-GLU-PWY, PWY-4984, ARGASEDEG-PWY, CITRULBIO-PWY, ARG-PRO-PWY: 1, 2
- Kdo transfer to lipid IVA I: 1, 0
- PWY-6518, PWY-7754: 1, 1
- PWY-6890, THISYN-PWY: 1, 1
- PWY-5485, FERMENTATION-PWY: 1, 0
- PWY0-1313, ACETATEUTIL-PWY, PWY66-21: 1, 5
- PWY1-3, PWY-5177, PWY-7401: 1, 2
- PWY-6987, PWY0-501, PWY0-1275: 1, 1
- lipoate biosynthesis and incorporation I: 1, 1
- KDOSYN-PWY, PWY-7675: 1, 1
- pyruvate fermentation to lactate: 1, 1
- PWY0-1353, PWY0-1329, PWY-3781: 1, 3
- thiamine diphosphate biosynthesis II (Bacillus): 1, 1
- PWY-6894, THISYN-PWY: 1, 1
- PYRIDNUCSAL-PWY, PWY-7761: 1, 1
- PWY-7224, PWY-7227, PWY-7229: 1, 1
- PWY-7221, PWY-7228, PPGPPMET-PWY: 1, 1
- PWY-7224, PWY-7226, PWY-7228: 1, 1
- PWY-6605, P121-PWY, PWY-7805, PWY-7807: 1, 1
- PWY-5690, PWY-5913, FERMENTATION-PWY: 1, 1
- taurine degradation IV: 1, 1
- ethanol degradation II: 1, 2
- PROTOCATECHUATE-ORTHO-CLEAVAGE-PWY, CATECHOL-ORTHO-CLEAVAGE-PWY, PWY-5431, PWY-5417: 1, 1
- PWY-4261, PWY-6952, PWY0-381: 1, 0
- PWY4FS-8, PWY4FS-7: 1, 1
- arginine dependent acid resistance: 1, 1
- PWY-3161, PWY-5025: 1, 10
- PWY-6537, PWY-6536, PWY-6535, 4AMINOBUTMETAB-PWY: 1, 2
- PWY-6535, 4AMINOBUTMETAB-PWY: 1, 3
- PWY-7870, CYSTSYN-PWY, SULFATE-CYS-PWY: 1, 1
- PWY-6537, 4AMINOBUTMETAB-PWY, PWY-6993: 1, 3
- PWY-6993, PWY-7128: 1, 0
- Exchange and demand reactions: 1, 0
- partial TCA cycle (obligate autotrophs): 1, 0
- PWY-5155, PANTOSYN-PWY: 1, 1
- PWY-4261, PWY0-381: 1, 1
- L-arginine biosynthesis II (acetyl cycle): 1, 2
- PWY-2361, PWY-5431, PWY-5417: 1, 4
- PWY-6703, PWY-6147, PWY-6612: 1, 0
- O-antigen building blocks biosynthesis (E. coli): 1, 0
- GLUTAMINDEG-PWY, CITRULBIO-PWY, HISTSYN-PWY, ARGSYN-PWY, ARGSYNBSUB-PWY, PWY-7185, PWY-7176, PWY-7208, PWY-7221, PWY-7228, GLUTSYN-PWY, AMMASSIM-PWY, GLUTAMINEFUM-PWY: 1, 9
- GLUTSYNIII-PWY, PWY-5913, GLUTSYN-PWY, AMMASSIM-PWY, GLUTAMINEFUM-PWY: 1, 4
- GLUTSYN-PWY, AMMASSIM-PWY, GLUTAMINEFUM-PWY: 1, 2
- indole-3-acetate biosynthesis III (bacteria): 1, 0
- formaldehyde oxidation VII (THF pathway): 1, 0
- LEU-DEG2-PWY, ILEUDEG-PWY, VALDEG-PWY: 1, 4
- PWY-1722, PWY-2201, PWY-2161: 1, 0
- NAD phosphorylation and dephosphorylation: 1, 1
- phosphate acquisition: 1, 2
- PWY-5695, PWY-6608: 1, 0
- PWY66-21, FERMENTATION-PWY: 1, 1
- PWY-7199, PWY-7200, PWY-7184, 1CMET2-PWY: 1, 1
- UDP-alpha-D-glucuronate biosynthesis (from UDP-glucose): 1, 1
- PWY-3561, LIPASYN-PWY: 1, 1
- PYRIDNUCSYN-PWY, PWY-5653, NADSYN-PWY: 1, 1
- glycine biosynthesis III: 1, 1
- PWY0-1353, PWY0-1334: 1, 7
- PWY0-1329, PWY0-1544, PWY0-1335: 1, 6
- GLNSYN-PWY, AMMASSIM-PWY: 1, 1
- PWY-6890, THISYN-PWY, PWY-6910, PWY-6897: 1, 2
- adenosine nucleotides degradation III: 1, 1
- PWY-6151, HSERMETANA-PWY, PWY-5345, PWY-5041: 1, 2
- PWY-7185, PWY-7184: 1, 0
- inosine-5'-phosphate biosynthesis II: 1, 2
- reactive oxygen species degradation: 1, 0
- GLUTORN-PWY, ARGSYN-PWY: 1, 2
- ORN-AMINOPENTANOATE-CAT-PWY, ARG-GLU-PWY: 1, 2
- PWY-5108, ILEUDEG-PWY, ILEUSYN-PWY, PWY-3001, BRANCHED-CHAIN-AA-SYN-PWY: 1, 2
- ALANINE-VALINESYN-PWY, VALDEG-PWY, VALSYN-PWY, BRANCHED-CHAIN-AA-SYN-PWY: 1, 2
- LEU-DEG2-PWY, PWY-7767, LEUSYN-PWY, BRANCHED-CHAIN-AA-SYN-PWY: 1, 2
- tetrahydrofolate salvage from 5,10-methenyltetrahydrofolate: 1, 0
- adenine and adenosine salvage I: 1, 0
- adenine and adenosine salvage II: 1, 0
- CITRULLINE-DEG-PWY, PWY-4984, ARGSYN-PWY, CITRULBIO-PWY, ARGSYNBSUB-PWY: 1, 1
- PWY-6893, PWY-6894, THISYN-PWY, PWY-6897: 1, 1
- formate oxidation to CO2: 1, 2
- ARGSYN-PWY, ARGSYNBSUB-PWY: 1, 2
- PWY-2361, PWY-5431, PWY-5417, PWY0-321: 1, 1
- ARGASEDEG-PWY, PWY-6853, PROUT-PWY: 1, 2
- PWY-6853, PROUT-PWY, CITRULBIO-PWY, ARG-PRO-PWY, PROSYN-PWY, PWY-3341: 1, 0
- trehalose biosynthesis V: 1, 0
- FERMENTATION-PWY, GLYCOLYSIS: 1, 1
- NAD salvage pathway II (PNC IV cycle): 1, 0
- PWY-5653, NADSYN-PWY: 1, 0
- PWY-6613, PWY-1722, PWY-7909, PWY-2201, 1CMET2-PWY: 1, 2
- PWY-4081, DETOX1-PWY-1: 1, 1
- ATP biosynthesis: 1, 0
- L-serine degradation: 1, 2
- Kdo transfer to lipid IVA II: 1, 1
- PWY-6642, PWY-6638: 1, 1
- PWY0-42, PWY-3941: 1, 0
- ASPARTATESYN-PWY, PWY-3001, THRESYN-PWY, PWY-5345, PWY-5913, ASPARTATE-DEG1-PWY: 1, 1
- PWY-7909, PWY-2201: 1, 2
- ENTBACSYN-PWY, PWY-7693: 1, 0
- PLPSAL-PWY, PYRIDOXSYN-PWY, PWY0-845: 1, 1
- PWY-4381, PWY0-1264: 1, 3
- L-glutamate degradation I: 1, 2
- PWY-7686, GLUCONEO-PWY: 1, 1
- PWY0-1021, PWY-6892, THISYN-PWY, PWY-6823, PWY-7892: 1, 1
- PWY-7183, PWY-7208: 1, 1
- [2Fe-2S] iron-sulfur cluster biosynthesis: 1, 1
- glutathione-glutaredoxin redox reactions: 1, 3
- PWY0-321, PWY-1341: 1, 2
- urea degradation II: 1, 3
- PWY-3941, PWY-1781: 1, 1
- CYSTSYN-PWY, SULFATE-CYS-PWY: 1, 1
- UDPNAGSYN-PWY, OANTIGEN-PWY, PWY-5659, GLYCOLYSIS, GLUCONEO-PWY: 1, 2
- PWY-7197, PWY-7200: 1, 1
- TYRSYN, COMPLETE-ARO-PWY: 1, 1
- PHESYN, TYRSYN, COMPLETE-ARO-PWY: 1, 1
- PRPP biosynthesis: 1, 1
- SAM-PWY, PWY-6151, PWY-5041, METHIONINE-DEG1-PWY: 1, 1
- PWY-5041, METHIONINE-DEG1-PWY: 1, 1
- guanylyl molybdenum cofactor biosynthesis: 1, 2
- PWY0-1334, PWY0-1335, PWY-3781: 1, 13
- PWY-6151, PWY-5041, METHIONINE-DEG1-PWY: 1, 0
- PWY-6910, PWY-6897: 1, 0
- lipoate biosynthesis and incorporation II: 1, 1
- lipoate salvage I: 1, 1
- PWY0-522, PWY-6984: 1, 1
- PWY-7227, PWY-7229: 1, 2
- PWY-7226, PWY-7228: 1, 2
- L-citrulline degradation: 1, 0
- PWY-5188, PWY-5918, TRNA-CHARGING-PWY: 1, 1
- GLYSYN-PWY, SER-GLYSYN-PWY, PWY-2201, PWY-2161, 1CMET2-PWY: 1, 1